# Metabolic pathways - Pseudarthrobacter sp. L1SW (part 1 of 7)
KEGG pathway psls01100
Organism: Pseudarthrobacter sp. L1SW (Prokaryotes > Bacteria > Actinomycetota > Pseudarthrobacter)
Projected from a reference pathway through KEGG orthologs, so not all of it need apply to this organism.
Only part of this genome's gene assignments is listed here.
Class: Pathway map

[Tetrahydrofolate biosynthesis, GTP => THF (module M00126, complete in this genome)]
Step 1: GTP <=> Formamidopyrimidine nucleoside triphosphate. GTP + H2O <=> Formamidopyrimidine nucleoside triphosphate (R00428, EC 3.5.4.16). Catalysed by GTP cyclohydrolase IA: folE (KTR40_01300).
Step 2: Formamidopyrimidine nucleoside triphosphate <=> 2,5-Diaminopyrimidine nucleoside triphosphate. Formamidopyrimidine nucleoside triphosphate + H2O <=> 2,5-Diaminopyrimidine nucleoside triphosphate + Formate (R05046, EC 3.5.4.16). Catalysed by GTP cyclohydrolase IA: folE.
Step 3: 2,5-Diaminopyrimidine nucleoside triphosphate <=> 2,5-Diamino-6-(5'-triphosphoryl-3',4'-trihydroxy-2'-oxopentyl)-amino-4-oxopyrimidine (R05048, EC 3.5.4.16). Catalysed by GTP cyclohydrolase IA: folE.
Step 4: 2,5-Diamino-6-(5'-triphosphoryl-3',4'-trihydroxy-2'-oxopentyl)-amino-4-oxopyrimidine <=> 7,8-Dihydroneopterin 3'-triphosphate. 7,8-Dihydroneopterin 3'-triphosphate + H2O <=> 2,5-Diamino-6-(5'-triphosphoryl-3',4'-trihydroxy-2'-oxopentyl)-amino-4-oxopyrimidine (R04639, EC 3.5.4.16). Catalysed by GTP cyclohydrolase IA: folE.
Step 5: 7,8-Dihydroneopterin 3'-triphosphate <=> Dihydroneopterin phosphate. Reaction R04638.
Step 6: Dihydroneopterin phosphate <=> 7,8-Dihydroneopterin. Reaction R04621.
* Alternative to steps 5-6: 7,8-Dihydroneopterin 3'-triphosphate <=> 7,8-Dihydroneopterin. 7,8-Dihydroneopterin 3'-triphosphate + 3 H2O <=> 7,8-Dihydroneopterin + 3 Orthophosphate (R04620, EC 3.1.3.1). Catalysed by alkaline phosphatase D: KTR40_00420, KTR40_03540, KTR40_05225, KTR40_14855.
Step 7: 7,8-Dihydroneopterin <=> 6-(Hydroxymethyl)-7,8-dihydropterin. 7,8-Dihydroneopterin <=> Glycolaldehyde + 6-(Hydroxymethyl)-7,8-dihydropterin (R03504, EC 4.1.2.25). Catalysed by 7,8-dihydroneopterin aldolase/epimerase/oxygenase: folB (KTR40_01310).
Step 8: 6-(Hydroxymethyl)-7,8-dihydropterin <=> 6-Hydroxymethyl-7,8-dihydropterin diphosphate. ATP + 6-(Hydroxymethyl)-7,8-dihydropterin <=> AMP + 6-Hydroxymethyl-7,8-dihydropterin diphosphate (R03503, EC 2.7.6.3). Catalysed by 2-amino-4-hydroxy-6-hydroxymethyldihydropteridine diphosphokinase: folK (KTR40_01315).
Step 9: From the product of step 7: 6-(Hydroxymethyl)-7,8-dihydropterin <=> Dihydropteroate. 6-(Hydroxymethyl)-7,8-dihydropterin + 4-Aminobenzoate <=> Dihydropteroate + H2O (R03066, EC 2.5.1.15). Catalysed by dihydropteroate synthase: folP (KTR40_01305).
Step 10: From the product of step 8: 6-Hydroxymethyl-7,8-dihydropterin diphosphate <=> Dihydropteroate. 6-Hydroxymethyl-7,8-dihydropterin diphosphate + 4-Aminobenzoate <=> Diphosphate + Dihydropteroate (R03067, EC 2.5.1.15). Catalysed by dihydropteroate synthase: folP.
Step 11: Dihydropteroate <=> Dihydrofolate. ATP + Dihydropteroate + L-Glutamate <=> ADP + Orthophosphate + Dihydrofolate (R02237, EC 6.3.2.12, 6.3.2.17). Catalysed by dihydrofolate synthase / folylpolyglutamate synthase: KTR40_10715.
Step 12: Dihydrofolate <=> Tetrahydrofolate. Tetrahydrofolate + NAD+ <=> Dihydrofolate + NADH + H+ (R00936, EC 1.5.1.3). Catalysed by dihydrofolate reductase: KTR40_13565. Alternatively: Tetrahydrofolate + NADP+ <=> Dihydrofolate + NADPH + H+ (R00939, EC 1.5.1.3). Catalysed by dihydrofolate reductase: KTR40_13565.

[Pentose phosphate pathway (Pentose phosphate cycle) (module M00004, complete in this genome)]
Step 1: beta-D-Glucose 6-phosphate <=> D-Glucono-1,5-lactone 6-phosphate. beta-D-Glucose 6-phosphate + NADP+ <=> D-Glucono-1,5-lactone 6-phosphate + NADPH + H+ (R02736, EC 1.1.1.363, 1.1.1.49). Catalysed by glucose-6-phosphate 1-dehydrogenase: zwf (KTR40_08905), KTR40_11125. Alternatively: beta-D-Glucose 6-phosphate + NAD+ <=> D-Glucono-1,5-lactone 6-phosphate + NADH + H+ (R10907, EC 1.1.1.363). Catalysed by glucose-6-phosphate 1-dehydrogenase: zwf, KTR40_11125.
Step 2: D-Glucono-1,5-lactone 6-phosphate <=> 6-Phospho-D-gluconate. D-Glucono-1,5-lactone 6-phosphate + H2O <=> 6-Phospho-D-gluconate (R02035, EC 3.1.1.31). Catalysed by 6-phosphogluconolactonase: pgl (KTR40_08895).
Step 3: 6-Phospho-D-gluconate <=> D-Ribulose 5-phosphate. 6-Phospho-D-gluconate + NADP+ <=> D-Ribulose 5-phosphate + CO2 + NADPH + H+ (R01528, EC 1.1.1.44). Catalysed by 6-phosphogluconate dehydrogenase: gnd (KTR40_00015), gndA (KTR40_10960). Alternatively: 6-Phospho-D-gluconate + NAD+ <=> D-Ribulose 5-phosphate + CO2 + NADH + H+ (R10221, EC 1.1.1.343). Catalysed by 6-phosphogluconate dehydrogenase: gnd, gndA.
Step 4: D-Ribulose 5-phosphate <=> D-Xylulose 5-phosphate (R01529, EC 5.1.3.1). Catalysed by ribulose-phosphate 3-epimerase: rpe (KTR40_08040).
Step 5: From the product of step 3: D-Ribulose 5-phosphate <=> D-Ribose 5-phosphate. D-Ribose 5-phosphate <=> D-Ribulose 5-phosphate (R01056, EC 5.3.1.6). Catalysed by ribose 5-phosphate isomerase B: KTR40_01835, KTR40_09810, KTR40_10780.
Step 6: D-Ribose 5-phosphate + D-Xylulose 5-phosphate <=> Sedoheptulose 7-phosphate + D-Glyceraldehyde 3-phosphate. Sedoheptulose 7-phosphate + D-Glyceraldehyde 3-phosphate <=> D-Ribose 5-phosphate + D-Xylulose 5-phosphate (R01641, EC 2.2.1.1). Catalysed by transketolase: KTR40_01805, KTR40_01810, KTR40_08270, KTR40_08275, tkt (KTR40_08920).
Step 7: Sedoheptulose 7-phosphate + D-Glyceraldehyde 3-phosphate <=> D-Erythrose 4-phosphate + D-Fructose 6-phosphate (R08575, EC 2.2.1.2). Catalysed by transaldolase: tal (KTR40_08915).
Step 8: D-Erythrose 4-phosphate + D-Xylulose 5-phosphate <=> D-Fructose 6-phosphate + D-Glyceraldehyde 3-phosphate. D-Fructose 6-phosphate + D-Glyceraldehyde 3-phosphate <=> D-Erythrose 4-phosphate + D-Xylulose 5-phosphate (R01067, EC 2.2.1.1). Catalysed by transketolase: KTR40_01805, KTR40_01810, KTR40_08270, KTR40_08275, tkt.
Step 9: D-Fructose 6-phosphate <=> alpha-D-Glucose 6-phosphate. alpha-D-Glucose 6-phosphate <=> D-Fructose 6-phosphate (R13199, EC 5.3.1.9). Catalysed by glucose-6-phosphate isomerase: KTR40_08910.
Step 10: alpha-D-Glucose 6-phosphate <=> beta-D-Glucose 6-phosphate (R02739, EC 5.3.1.9). Catalysed by glucose-6-phosphate isomerase: KTR40_08910.

[Citrate cycle (TCA cycle, Krebs cycle) (module M00009, complete in this genome)]
Step 1: Acetyl-CoA + Oxaloacetate <=> Citrate. Citrate + CoA <=> Acetyl-CoA + H2O + Oxaloacetate (R00351, EC 2.3.3.1, 2.3.3.5). Catalysed by citrate synthase: KTR40_12655; 2-methylcitrate synthase: KTR40_07275.
Step 2: Citrate <=> Isocitrate. Citrate <=> cis-Aconitate + H2O (R01325, EC 4.2.1.3). Catalysed by aconitate hydratase A / 2-methylisocitrate dehydratase: KTR40_07870. Then: Isocitrate <=> cis-Aconitate + H2O (R01900, EC 4.2.1.3). Catalysed by aconitate hydratase A / 2-methylisocitrate dehydratase: KTR40_07870. Alternatively: Citrate <=> Isocitrate (R01324, EC 4.2.1.3). Catalysed by aconitate hydratase A / 2-methylisocitrate dehydratase: KTR40_07870.
Step 3: Isocitrate <=> 2-Oxoglutarate. Isocitrate + NADP+ <=> Oxalosuccinate + NADPH + H+ (R01899, EC 1.1.1.42). Catalysed by isocitrate dehydrogenase: KTR40_05360. Then: Oxalosuccinate <=> 2-Oxoglutarate + CO2 (R00268, EC 1.1.1.42). Catalysed by isocitrate dehydrogenase: KTR40_05360. Alternatively: Isocitrate + NADP+ <=> 2-Oxoglutarate + CO2 + NADPH + H+ (R00267, EC 1.1.1.42). Catalysed by isocitrate dehydrogenase: KTR40_05360.
Step 4: 2-Oxoglutarate + Enzyme N6-(lipoyl)lysine => [Dihydrolipoyllysine-residue succinyltransferase] S-succinyldihydrolipoyllysine. 2-Oxoglutarate + Thiamin diphosphate <=> 3-Carboxy-1-hydroxypropyl-ThPP + CO2 (R00621, EC 1.2.4.2). Catalysed by multifunctional 2-oxoglutarate metabolism enzyme: KTR40_11870. Then: 3-Carboxy-1-hydroxypropyl-ThPP + Enzyme N6-(lipoyl)lysine <=> [Dihydrolipoyllysine-residue succinyltransferase] S-succinyldihydrolipoyllysine + Thiamin diphosphate (R03316, EC 1.2.4.2). Catalysed by multifunctional 2-oxoglutarate metabolism enzyme: KTR40_11870. Alternatively: 2-Oxoglutarate + Enzyme N6-(lipoyl)lysine <=> [Dihydrolipoyllysine-residue succinyltransferase] S-succinyldihydrolipoyllysine + CO2 (R01700, EC 1.2.4.2). Catalysed by multifunctional 2-oxoglutarate metabolism enzyme: KTR40_11870.
Step 5: [Dihydrolipoyllysine-residue succinyltransferase] S-succinyldihydrolipoyllysine => Succinyl-CoA + Enzyme N6-(dihydrolipoyl)lysine. Succinyl-CoA + Enzyme N6-(dihydrolipoyl)lysine <=> CoA + [Dihydrolipoyllysine-residue succinyltransferase] S-succinyldihydrolipoyllysine (R02570, EC 2.3.1.61). Catalysed by multifunctional 2-oxoglutarate metabolism enzyme: KTR40_11870.
Step 6: Enzyme N6-(dihydrolipoyl)lysine <=> Enzyme N6-(lipoyl)lysine. Enzyme N6-(dihydrolipoyl)lysine + NAD+ <=> Enzyme N6-(lipoyl)lysine + NADH + H+ (R07618, EC 1.8.1.4). Catalysed by dihydrolipoyl dehydrogenase: lpdA (KTR40_07720).
Step 7: Succinyl-CoA <=> Succinate. ATP + Succinate + CoA <=> ADP + Orthophosphate + Succinyl-CoA (R00405, EC 6.2.1.5). Catalysed by succinyl-CoA synthetase alpha subunit: sucD (KTR40_04050); succinyl-CoA synthetase beta subunit: sucC (KTR40_04045).
Step 8: Succinate <=> Fumarate. Quinone + Succinate <=> Hydroquinone + Fumarate (R02164, EC 1.3.5.1). Catalysed by succinate dehydrogenase flavoprotein subunit: sdhA (KTR40_05525); succinate dehydrogenase iron-sulfur subunit: KTR40_05520; succinate dehydrogenase cytochrome b subunit: sdhC (KTR40_05535).
Step 9: Fumarate <=> (S)-Malate. (S)-Malate <=> Fumarate + H2O (R01082, EC 4.2.1.2). Catalysed by fumarate hydratase, class II: KTR40_05770.
Step 10: (S)-Malate <=> Oxaloacetate. (S)-Malate + Quinone <=> Oxaloacetate + Hydroquinone (R00361, EC 1.1.5.4). Catalysed by malate dehydrogenase (quinone): KTR40_11415.

[Valine/isoleucine biosynthesis, pyruvate => valine / 2-oxobutanoate => isoleucine (module M00019, complete in this genome)]
Step 1: Pyruvate <=> (S)-2-Acetolactate. (S)-2-Acetolactate + CO2 <=> 2 Pyruvate (R00226, EC 2.2.1.6). Catalysed by acetolactate synthase I/II/III large subunit: KTR40_04230, KTR40_11360; acetolactate synthase I/III small subunit: ilvN (KTR40_11355).
Step 2: (S)-2-Acetolactate <=> 3-Hydroxy-3-methyl-2-oxobutanoic acid (R05071, EC 1.1.1.86). Catalysed by ketol-acid reductoisomerase: ilvC (KTR40_11350).
Step 3: 3-Hydroxy-3-methyl-2-oxobutanoic acid => (R)-2,3-Dihydroxy-3-methylbutanoate. (R)-2,3-Dihydroxy-3-methylbutanoate + NADP+ <=> 3-Hydroxy-3-methyl-2-oxobutanoic acid + NADPH + H+ (R04440, EC 1.1.1.86). Catalysed by ketol-acid reductoisomerase: ilvC.
* Alternative to steps 2-3: (S)-2-Acetolactate => (R)-2,3-Dihydroxy-3-methylbutanoate. (R)-2,3-Dihydroxy-3-methylbutanoate + NADP+ <=> (S)-2-Acetolactate + NADPH + H+ (R04439, EC 1.1.1.86). Catalysed by ketol-acid reductoisomerase: ilvC.
Step 4: (R)-2,3-Dihydroxy-3-methylbutanoate <=> 3-Methyl-2-oxobutanoic acid. (R)-2,3-Dihydroxy-3-methylbutanoate <=> 3-Methyl-2-oxobutanoic acid + H2O (R04441, EC 4.2.1.9). Catalysed by dihydroxy-acid dehydratase: ilvD (KTR40_01880), ilvD (KTR40_11365).
Step 5: 3-Methyl-2-oxobutanoic acid <=> L-Valine. L-Valine + 2-Oxoglutarate <=> 3-Methyl-2-oxobutanoic acid + L-Glutamate (R01214, EC 2.6.1.42). Catalysed by branched-chain amino acid aminotransferase: KTR40_11310.
Step 6: New starting compound: 2-Oxobutanoate <=> (S)-2-Aceto-2-hydroxybutanoate. Pyruvate + 2-Oxobutanoate <=> (S)-2-Aceto-2-hydroxybutanoate + CO2 (R08648, EC 2.2.1.6). Catalysed by acetolactate synthase I/II/III large subunit: KTR40_04230, KTR40_11360; acetolactate synthase I/III small subunit: ilvN.
Step 7: (S)-2-Aceto-2-hydroxybutanoate <=> (R)-3-Hydroxy-3-methyl-2-oxopentanoate (R05069, EC 1.1.1.86). Catalysed by ketol-acid reductoisomerase: ilvC.
Step 8: (R)-3-Hydroxy-3-methyl-2-oxopentanoate => (R)-2,3-Dihydroxy-3-methylpentanoate. (R)-2,3-Dihydroxy-3-methylpentanoate + NADP+ <=> (R)-3-Hydroxy-3-methyl-2-oxopentanoate + NADPH + H+ (R05068, EC 1.1.1.86). Catalysed by ketol-acid reductoisomerase: ilvC.
Step 9: (R)-2,3-Dihydroxy-3-methylpentanoate <=> (S)-3-Methyl-2-oxopentanoic acid. (R)-2,3-Dihydroxy-3-methylpentanoate <=> (S)-3-Methyl-2-oxopentanoic acid + H2O (R05070, EC 4.2.1.9). Catalysed by dihydroxy-acid dehydratase: ilvD.
Step 10: (S)-3-Methyl-2-oxopentanoic acid <=> L-Isoleucine. L-Isoleucine + 2-Oxoglutarate <=> (S)-3-Methyl-2-oxopentanoic acid + L-Glutamate (R02199, EC 2.6.1.42). Catalysed by branched-chain amino acid aminotransferase: KTR40_11310.

[De novo purine biosynthesis, PRPP + glutamine => IMP (module M00048, complete in this genome)]
Step 1: 5-Phospho-alpha-D-ribose 1-diphosphate + L-Glutamine <=> 5-Phosphoribosylamine. 5-Phosphoribosylamine + Diphosphate + L-Glutamate <=> L-Glutamine + 5-Phospho-alpha-D-ribose 1-diphosphate + H2O (R01072, EC 2.4.2.14). Catalysed by amidophosphoribosyltransferase: purF (KTR40_16960).
Step 2: 5-Phosphoribosylamine <=> 5'-Phosphoribosylglycinamide. ATP + 5-Phosphoribosylamine + Glycine <=> ADP + Orthophosphate + 5'-Phosphoribosylglycinamide (R04144, EC 6.3.4.13). Catalysed by phosphoribosylamine---glycine ligase: purD (KTR40_15635).
Step 3: 5'-Phosphoribosylglycinamide <=> 5'-Phosphoribosyl-N-formylglycinamide. 10-Formyltetrahydrofolate + 5'-Phosphoribosylglycinamide <=> Tetrahydrofolate + 5'-Phosphoribosyl-N-formylglycinamide (R04325, EC 2.1.2.2). Catalysed by phosphoribosylglycinamide formyltransferase 1: purN (KTR40_05325).
Step 4: 5'-Phosphoribosyl-N-formylglycinamide <=> 2-(Formamido)-N1-(5'-phosphoribosyl)acetamidine. ATP + 5'-Phosphoribosyl-N-formylglycinamide + L-Glutamine + H2O <=> ADP + Orthophosphate + 2-(Formamido)-N1-(5'-phosphoribosyl)acetamidine + L-Glutamate (R04463, EC 6.3.5.3). Catalysed by phosphoribosylformylglycinamidine synthase subunit PurS: purS (KTR40_02780); phosphoribosylformylglycinamidine synthase subunit PurQ / glutaminase: purQ (KTR40_02775); phosphoribosylformylglycinamidine synthase subunit PurL: purL (KTR40_02770).
Step 5: 2-(Formamido)-N1-(5'-phosphoribosyl)acetamidine <=> Aminoimidazole ribotide. ATP + 2-(Formamido)-N1-(5'-phosphoribosyl)acetamidine <=> ADP + Orthophosphate + Aminoimidazole ribotide (R04208, EC 6.3.3.1). Catalysed by phosphoribosylformylglycinamidine cyclo-ligase: purM (KTR40_16965).
Step 6: Aminoimidazole ribotide <=> 5-Carboxyamino-1-(5-phospho-D-ribosyl)imidazole. ATP + Aminoimidazole ribotide + HCO3- <=> ADP + Orthophosphate + 5-Carboxyamino-1-(5-phospho-D-ribosyl)imidazole (R07404, EC 6.3.4.18). Catalysed by 5-(carboxyamino)imidazole ribonucleotide synthase: KTR40_05810.
Step 7: 5-Carboxyamino-1-(5-phospho-D-ribosyl)imidazole <=> 1-(5-Phospho-D-ribosyl)-5-amino-4-imidazolecarboxylate (R07405, EC 5.4.99.18). Catalysed by 5-(carboxyamino)imidazole ribonucleotide mutase: purE (KTR40_05805).
Step 8: 1-(5-Phospho-D-ribosyl)-5-amino-4-imidazolecarboxylate <=> 1-(5'-Phosphoribosyl)-5-amino-4-(N-succinocarboxamide)-imidazole. ATP + 1-(5-Phospho-D-ribosyl)-5-amino-4-imidazolecarboxylate + L-Aspartate <=> ADP + Orthophosphate + 1-(5'-Phosphoribosyl)-5-amino-4-(N-succinocarboxamide)-imidazole (R04591, EC 6.3.2.6). Catalysed by phosphoribosylaminoimidazole-succinocarboxamide synthase: KTR40_15630.
Step 9: 1-(5'-Phosphoribosyl)-5-amino-4-(N-succinocarboxamide)-imidazole <=> 1-(5'-Phosphoribosyl)-5-amino-4-imidazolecarboxamide. 1-(5'-Phosphoribosyl)-5-amino-4-(N-succinocarboxamide)-imidazole <=> Fumarate + 1-(5'-Phosphoribosyl)-5-amino-4-imidazolecarboxamide (R04559, EC 4.3.2.2). Catalysed by adenylosuccinate lyase: purB (KTR40_18450).
Step 10: 1-(5'-Phosphoribosyl)-5-amino-4-imidazolecarboxamide <=> 1-(5'-Phosphoribosyl)-5-formamido-4-imidazolecarboxamide. 10-Formyltetrahydrofolate + 1-(5'-Phosphoribosyl)-5-amino-4-imidazolecarboxamide <=> Tetrahydrofolate + 1-(5'-Phosphoribosyl)-5-formamido-4-imidazolecarboxamide (R04560, EC 2.1.2.3). Catalysed by phosphoribosylaminoimidazolecarboxamide formyltransferase / IMP cyclohydrolase: purH (KTR40_05340).
Step 11: 1-(5'-Phosphoribosyl)-5-formamido-4-imidazolecarboxamide <=> IMP. IMP + H2O <=> 1-(5'-Phosphoribosyl)-5-formamido-4-imidazolecarboxamide (R01127, EC 3.5.4.10). Catalysed by phosphoribosylaminoimidazolecarboxamide formyltransferase / IMP cyclohydrolase: purH.

[Glycolysis (Embden-Meyerhof pathway), glucose => pyruvate (module M00001, complete in this genome)]
Step 1: alpha-D-Glucose <=> alpha-D-Glucose 6-phosphate. ATP + alpha-D-Glucose <=> ADP + alpha-D-Glucose 6-phosphate (R01786, EC 2.7.1.2). Catalysed by glucokinase: KTR40_07425. Alternatively: Polyphosphate + alpha-D-Glucose <=> Polyphosphate + alpha-D-Glucose 6-phosphate (R02189, EC 2.7.1.63). Catalysed by polyphosphate glucokinase: KTR40_07620.
Step 2: alpha-D-Glucose 6-phosphate <=> D-Fructose 6-phosphate. Reaction R13199 (KTR40_08910), as in step 9 of module M00004.
Step 3: D-Fructose 6-phosphate <=> D-Fructose 1,6-bisphosphate. ATP + D-Fructose 6-phosphate <=> ADP + D-Fructose 1,6-bisphosphate (R00756, EC 2.7.1.11). Catalysed by ATP-dependent phosphofructokinase / diphosphate-dependent phosphofructokinase: KTR40_10275, KTR40_13505.
Step 4: D-Fructose 1,6-bisphosphate <=> Glycerone phosphate + D-Glyceraldehyde 3-phosphate (R01068, EC 4.1.2.13). Catalysed by fructose-bisphosphate aldolase, class II: fbaA (KTR40_02695).
Step 5: Glycerone phosphate <=> D-Glyceraldehyde 3-phosphate. D-Glyceraldehyde 3-phosphate <=> Glycerone phosphate (R01015, EC 5.3.1.1). Catalysed by triosephosphate isomerase (TIM): tpiA (KTR40_08880).
Step 6: D-Glyceraldehyde 3-phosphate <=> 3-Phospho-D-glyceroyl phosphate. D-Glyceraldehyde 3-phosphate + Orthophosphate + NAD+ <=> 3-Phospho-D-glyceroyl phosphate + NADH + H+ (R01061, EC 1.2.1.12). Catalysed by glyceraldehyde 3-phosphate dehydrogenase (phosphorylating): gap (KTR40_08870), KTR40_10915.
Step 7: 3-Phospho-D-glyceroyl phosphate <=> 3-Phospho-D-glycerate. ATP + 3-Phospho-D-glycerate <=> ADP + 3-Phospho-D-glyceroyl phosphate (R01512, EC 2.7.2.3). Catalysed by phosphoglycerate kinase: KTR40_08875.
Step 8: 3-Phospho-D-glycerate <=> 2-Phospho-D-glycerate. 2-Phospho-D-glycerate <=> 3-Phospho-D-glycerate (R01518, EC 5.4.2.11). Catalysed by 2,3-bisphosphoglycerate-dependent phosphoglycerate mutase: KTR40_03600.
Step 9: 2-Phospho-D-glycerate <=> Phosphoenolpyruvate. 2-Phospho-D-glycerate <=> Phosphoenolpyruvate + H2O (R00658, EC 4.2.1.11). Catalysed by enolase 1/2/3: eno (KTR40_05615).
Step 10: Phosphoenolpyruvate <=> Pyruvate. ATP + Pyruvate <=> ADP + Phosphoenolpyruvate (R00200, EC 2.7.1.40). Catalysed by pyruvate kinase: pyk (KTR40_08140).

[Histidine biosynthesis, PRPP => histidine (module M00026, complete in this genome)]
Step 1: 5-Phospho-alpha-D-ribose 1-diphosphate <=> 1-(5-Phospho-D-ribosyl)-ATP. 1-(5-Phospho-D-ribosyl)-ATP + Diphosphate <=> ATP + 5-Phospho-alpha-D-ribose 1-diphosphate (R01071, EC 2.4.2.17). Catalysed by ATP phosphoribosyltransferase: hisG (KTR40_08075).
Step 2: 1-(5-Phospho-D-ribosyl)-ATP <=> Phosphoribosyl-AMP. 1-(5-Phospho-D-ribosyl)-ATP + H2O <=> Phosphoribosyl-AMP + Diphosphate (R04035, EC 3.6.1.31). Catalysed by phosphoribosyl-ATP pyrophosphohydrolase: KTR40_08070.
Step 3: Phosphoribosyl-AMP <=> 5-(5-Phospho-D-ribosylaminoformimino)-1-(5-phosphoribosyl)-imidazole-4-carboxamide. Phosphoribosyl-AMP + H2O <=> 5-(5-Phospho-D-ribosylaminoformimino)-1-(5-phosphoribosyl)-imidazole-4-carboxamide (R04037, EC 3.5.4.19). Catalysed by phosphoribosyl-AMP cyclohydrolase: hisI (KTR40_08090).
Step 4: 5-(5-Phospho-D-ribosylaminoformimino)-1-(5-phosphoribosyl)-imidazole-4-carboxamide <=> N-(5'-Phospho-D-1'-ribulosylformimino)-5-amino-1-(5''-phospho-D-ribosyl)-4-imidazolecarboxamide (R04640, EC 5.3.1.16). Catalysed by phosphoribosyl isomerase A: priA (KTR40_07025).
Step 5: N-(5'-Phospho-D-1'-ribulosylformimino)-5-amino-1-(5''-phospho-D-ribosyl)-4-imidazolecarboxamide <=> D-erythro-1-(Imidazol-4-yl)glycerol 3-phosphate. N-(5'-Phospho-D-1'-ribulosylformimino)-5-amino-1-(5''-phospho-D-ribosyl)-4-imidazolecarboxamide + L-Glutamine <=> D-erythro-1-(Imidazol-4-yl)glycerol 3-phosphate + 1-(5'-Phosphoribosyl)-5-amino-4-imidazolecarboxamide + L-Glutamate (R04558, EC 4.3.2.10). Catalysed by imidazole glycerol-phosphate synthase subunit HisF: hisF (KTR40_08080); imidazole glycerol-phosphate synthase subunit HisH: hisH (KTR40_07015).
Step 6: D-erythro-1-(Imidazol-4-yl)glycerol 3-phosphate <=> 3-(Imidazol-4-yl)-2-oxopropyl phosphate. D-erythro-1-(Imidazol-4-yl)glycerol 3-phosphate <=> 3-(Imidazol-4-yl)-2-oxopropyl phosphate + H2O (R03457, EC 4.2.1.19). Catalysed by imidazoleglycerol-phosphate dehydratase: hisB (KTR40_07010).
Step 7: 3-(Imidazol-4-yl)-2-oxopropyl phosphate <=> L-Histidinol phosphate. L-Histidinol phosphate + 2-Oxoglutarate <=> 3-(Imidazol-4-yl)-2-oxopropyl phosphate + L-Glutamate (R03243, EC 2.6.1.9). Catalysed by histidinol-phosphate aminotransferase: hisC (KTR40_04840), KTR40_07005, KTR40_16760, KTR40_18425.
Step 8: L-Histidinol phosphate <=> L-Histidinol. L-Histidinol phosphate + H2O <=> L-Histidinol + Orthophosphate (R03013, EC 3.1.3.15). Catalysed by histidinol-phosphatase: hisN (KTR40_11915).
Step 9: L-Histidinol <=> L-Histidinal. L-Histidinol + NAD+ <=> L-Histidinal + NADH + H+ (R03012, EC 1.1.1.23). Catalysed by histidinol dehydrogenase: hisD (KTR40_07605).
Step 10: L-Histidinal <=> L-Histidine. L-Histidinal + H2O + NAD+ <=> L-Histidine + NADH + H+ (R01163, EC 1.1.1.23). Catalysed by histidinol dehydrogenase: hisD.

[Lysine biosynthesis, succinyl-DAP pathway, aspartate => lysine (module M00016, complete in this genome)]
Step 1: L-Aspartate <=> 4-Phospho-L-aspartate. ATP + L-Aspartate <=> ADP + 4-Phospho-L-aspartate (R00480, EC 2.7.2.4). Catalysed by aspartate kinase: KTR40_02825.
Step 2: 4-Phospho-L-aspartate <=> L-Aspartate 4-semialdehyde. L-Aspartate 4-semialdehyde + Orthophosphate + NADP+ <=> 4-Phospho-L-aspartate + NADPH + H+ (R02291, EC 1.2.1.11). Catalysed by aspartate-semialdehyde dehydrogenase: asd (KTR40_13590).
Step 3: L-Aspartate 4-semialdehyde <=> (2S,4S)-4-Hydroxy-2,3,4,5-tetrahydrodipicolinate. L-Aspartate 4-semialdehyde + Pyruvate <=> (2S,4S)-4-Hydroxy-2,3,4,5-tetrahydrodipicolinate + H2O (R10147, EC 4.3.3.7). Catalysed by 4-hydroxy-tetrahydrodipicolinate synthase: dapA (KTR40_06915), KTR40_16690.
Step 4: (2S,4S)-4-Hydroxy-2,3,4,5-tetrahydrodipicolinate <=> 2,3,4,5-Tetrahydrodipicolinate. 2,3,4,5-Tetrahydrodipicolinate + NAD+ + H2O <=> (2S,4S)-4-Hydroxy-2,3,4,5-tetrahydrodipicolinate + NADH + H+ (R04198, EC 1.17.1.8). Catalysed by 4-hydroxy-tetrahydrodipicolinate reductase: dapB (KTR40_06895). Alternatively: 2,3,4,5-Tetrahydrodipicolinate + NADP+ + H2O <=> (2S,4S)-4-Hydroxy-2,3,4,5-tetrahydrodipicolinate + NADPH + H+ (R04199, EC 1.17.1.8). Catalysed by 4-hydroxy-tetrahydrodipicolinate reductase: dapB.
Step 5: 2,3,4,5-Tetrahydrodipicolinate <=> N-Succinyl-2-L-amino-6-oxoheptanedioate. Succinyl-CoA + 2,3,4,5-Tetrahydrodipicolinate + H2O <=> CoA + N-Succinyl-2-L-amino-6-oxoheptanedioate (R04365, EC 2.3.1.117). Catalysed by 2,3,4,5-tetrahydropyridine-2,6-dicarboxylate N-succinyltransferase: dapD (KTR40_12630).
Step 6: N-Succinyl-2-L-amino-6-oxoheptanedioate <=> N-Succinyl-LL-2,6-diaminoheptanedioate. N-Succinyl-LL-2,6-diaminoheptanedioate + 2-Oxoglutarate <=> N-Succinyl-2-L-amino-6-oxoheptanedioate + L-Glutamate (R04475, EC 2.6.1.17). Catalysed by acetylornithine/N-succinyldiaminopimelate aminotransferase: KTR40_07145; N-succinyldiaminopimelate aminotransferase: KTR40_11180.
Step 7: N-Succinyl-LL-2,6-diaminoheptanedioate <=> LL-2,6-Diaminoheptanedioate. N-Succinyl-LL-2,6-diaminoheptanedioate + H2O <=> Succinate + LL-2,6-Diaminoheptanedioate (R02734, EC 3.5.1.18). Catalysed by succinyl-diaminopimelate desuccinylase: dapE (KTR40_12625).
Step 8: LL-2,6-Diaminoheptanedioate <=> meso-2,6-Diaminoheptanedioate (R02735, EC 5.1.1.7). Catalysed by diaminopimelate epimerase: dapF (KTR40_06975).
Step 9: meso-2,6-Diaminoheptanedioate <=> L-Lysine. meso-2,6-Diaminoheptanedioate <=> L-Lysine + CO2 (R00451, EC 4.1.1.20). Catalysed by diaminopimelate decarboxylase: lysA (KTR40_11760).

[Gluconeogenesis, oxaloacetate => fructose-6P (module M00003, complete in this genome)]
Step 1: Oxaloacetate <=> Phosphoenolpyruvate. GTP + Oxaloacetate <=> GDP + Phosphoenolpyruvate + CO2 (R00431, EC 4.1.1.32). Catalysed by phosphoenolpyruvate carboxykinase (GTP): KTR40_03405. Alternatively: ITP + Oxaloacetate <=> IDP + Phosphoenolpyruvate + CO2 (R00726, EC 4.1.1.32). Catalysed by phosphoenolpyruvate carboxykinase (GTP): KTR40_03405.
Step 2: Phosphoenolpyruvate <=> 2-Phospho-D-glycerate. Reaction R00658 (eno), as in step 9 of module M00001.
Step 3: 2-Phospho-D-glycerate <=> 3-Phospho-D-glycerate. Reaction R01518 (KTR40_03600), as in step 8 of module M00001.
Step 4: 3-Phospho-D-glycerate <=> 3-Phospho-D-glyceroyl phosphate. Reaction R01512 (KTR40_08875), as in step 7 of module M00001.
Step 5: 3-Phospho-D-glyceroyl phosphate <=> D-Glyceraldehyde 3-phosphate. Reaction R01061 (gap, KTR40_10915), as in step 6 of module M00001.
Step 6: D-Glyceraldehyde 3-phosphate <=> Glycerone phosphate. Reaction R01015 (tpiA), as in step 5 of module M00001.
Step 7: Glycerone phosphate + D-Glyceraldehyde 3-phosphate <=> D-Fructose 1,6-bisphosphate. Reaction R01068 (fbaA), as in step 4 of module M00001.
Step 8: D-Fructose 1,6-bisphosphate <=> D-Fructose 6-phosphate. D-Fructose 1,6-bisphosphate + H2O <=> D-Fructose 6-phosphate + Orthophosphate (R00762, EC 3.1.3.11). Catalysed by fructose-1,6-bisphosphatase II: glpX (KTR40_05785).

[Deoxyribonucleotide biosynthesis, ADP/GDP/CDP/UDP => dATP/dGTP/dCTP/dUTP (module M00053, complete in this genome)]
Step 1: ADP <=> dADP. dADP + Thioredoxin disulfide + H2O <=> Thioredoxin + ADP (R02017, EC 1.17.4.1). Catalysed by ribonucleoside-diphosphate reductase alpha chain: nrdE (KTR40_10505); ribonucleoside-diphosphate reductase beta chain: nrdF (KTR40_10500).
Step 2: dADP <=> dATP. ATP + dADP <=> ADP + dATP (R01137, EC 2.7.4.6). Catalysed by nucleoside-diphosphate kinase: ndk (KTR40_10705).
Step 3: New starting compound: GDP <=> dGDP. dGDP + Thioredoxin disulfide + H2O <=> GDP + Thioredoxin (R02019, EC 1.17.4.1). Catalysed by ribonucleoside-diphosphate reductase alpha chain: nrdE; ribonucleoside-diphosphate reductase beta chain: nrdF.
Step 4: dGDP <=> dGTP. ATP + dGDP <=> ADP + dGTP (R01857, EC 2.7.4.6). Catalysed by nucleoside-diphosphate kinase: ndk.
Step 5: New starting compound: CDP <=> dCDP. dCDP + Thioredoxin disulfide + H2O <=> Thioredoxin + CDP (R02024, EC 1.17.4.1). Catalysed by ribonucleoside-diphosphate reductase alpha chain: nrdE; ribonucleoside-diphosphate reductase beta chain: nrdF.
Step 6: dCDP <=> dCTP. ATP + dCDP <=> ADP + dCTP (R02326, EC 2.7.4.6). Catalysed by nucleoside-diphosphate kinase: ndk.
Step 7: New starting compound: UDP <=> dUDP. dUDP + Thioredoxin disulfide + H2O <=> Thioredoxin + UDP (R02018, EC 1.17.4.1). Catalysed by ribonucleoside-diphosphate reductase alpha chain: nrdE; ribonucleoside-diphosphate reductase beta chain: nrdF.
Step 8: dUDP <=> dUTP. ATP + dUDP <=> ADP + dUTP (R02331, EC 2.7.4.6). Catalysed by nucleoside-diphosphate kinase: ndk.

[Benzoate degradation, benzoate => catechol / methylbenzoate => methylcatechol (module M00551, complete in this genome)]
Step 1: Benzoate <=> (1R,6S)-1,6-Dihydroxycyclohexa-2,4-diene-1-carboxylate. Benzoate + NADH + H+ + Oxygen <=> (1R,6S)-1,6-Dihydroxycyclohexa-2,4-diene-1-carboxylate + NAD+ (R05621, EC 1.14.12.10). Catalysed by benzoate/toluate 1,2-dioxygenase subunit alpha: benA (KTR40_17850); benzoate/toluate 1,2-dioxygenase subunit beta: benB (KTR40_17845).
Step 2: (1R,6S)-1,6-Dihydroxycyclohexa-2,4-diene-1-carboxylate <=> Catechol. (1R,6S)-1,6-Dihydroxycyclohexa-2,4-diene-1-carboxylate + NAD+ <=> Catechol + NADH + CO2 + H+ (R00813, EC 1.3.1.25). Catalysed by dihydroxycyclohexadiene carboxylate dehydrogenase: KTR40_17835.
Step 3: New starting compound: Toluate <=> cis-1,2-Dihydroxy-4-methylcyclohexa-3,5-diene-1-carboxylate. Toluate + Oxygen + NADH + H+ <=> cis-1,2-Dihydroxy-4-methylcyclohexa-3,5-diene-1-carboxylate + NAD+ (R05290, EC 1.14.12.-). Catalysed by benzoate/toluate 1,2-dioxygenase subunit alpha: benA; benzoate/toluate 1,2-dioxygenase subunit beta: benB.
Step 4: cis-1,2-Dihydroxy-4-methylcyclohexa-3,5-diene-1-carboxylate <=> 4-Methylcatechol. cis-1,2-Dihydroxy-4-methylcyclohexa-3,5-diene-1-carboxylate + NAD+ <=> 4-Methylcatechol + CO2 + NADH + H+ (R05292, EC 1.3.1.67). Catalysed by dihydroxycyclohexadiene carboxylate dehydrogenase: KTR40_17835.
Step 5: New starting compound: o-Toluate <=> 1,2-Dihydroxy-6-methylcyclohexa-3,5-dienecarboxylate. o-Toluate + Oxygen + NADH + H+ <=> 1,2-Dihydroxy-6-methylcyclohexa-3,5-dienecarboxylate + NAD+ (R05428, EC 1.14.12.-). Catalysed by benzoate/toluate 1,2-dioxygenase subunit alpha: benA; benzoate/toluate 1,2-dioxygenase subunit beta: benB.
Step 6: 1,2-Dihydroxy-6-methylcyclohexa-3,5-dienecarboxylate <=> 2,3-Dihydroxytoluene. 1,2-Dihydroxy-6-methylcyclohexa-3,5-dienecarboxylate + NAD+ <=> 2,3-Dihydroxytoluene + NADH + CO2 + H+ (R05314, EC 1.3.1.68). Catalysed by dihydroxycyclohexadiene carboxylate dehydrogenase: KTR40_17835.
Step 7: New starting compound: m-Methylbenzoate <=> 1,6-Dihydroxy-5-methylcyclohexa-2,4-dienecarboxylate. m-Methylbenzoate + NADH + Oxygen + H+ <=> 1,6-Dihydroxy-5-methylcyclohexa-2,4-dienecarboxylate + NAD+ (R05665, EC 1.14.12.-). Catalysed by benzoate/toluate 1,2-dioxygenase subunit alpha: benA; benzoate/toluate 1,2-dioxygenase subunit beta: benB.
Step 8: 1,6-Dihydroxy-5-methylcyclohexa-2,4-dienecarboxylate <=> 2,3-Dihydroxytoluene. 1,6-Dihydroxy-5-methylcyclohexa-2,4-dienecarboxylate + NAD+ <=> 2,3-Dihydroxytoluene + CO2 + NADH + H+ (R05309, EC 1.3.1.-). Catalysed by dihydroxycyclohexadiene carboxylate dehydrogenase: KTR40_17835.

[Siroheme biosynthesis, glutamyl-tRNA => siroheme (module M00846, complete in this genome)]
Step 1: L-Glutamyl-tRNA(Glu) <=> (S)-4-Amino-5-oxopentanoate. L-Glutamyl-tRNA(Glu) + NADPH + H+ <=> (S)-4-Amino-5-oxopentanoate + tRNA(Glu) + NADP+ (R04109, EC 1.2.1.70). Catalysed by glutamyl-tRNA reductase: KTR40_12470.
Step 2: (S)-4-Amino-5-oxopentanoate <=> 5-Aminolevulinate. 5-Aminolevulinate <=> (S)-4-Amino-5-oxopentanoate (R02272, EC 5.4.3.8). Catalysed by glutamate-1-semialdehyde 2,1-aminomutase: hemL (KTR40_12420).
Step 3: 5-Aminolevulinate <=> Porphobilinogen. 2 5-Aminolevulinate <=> Porphobilinogen + 2 H2O (R00036, EC 4.2.1.24). Catalysed by porphobilinogen synthase: hemB (KTR40_12430).
Step 4: Porphobilinogen <=> Hydroxymethylbilane. 4 Porphobilinogen + H2O <=> Hydroxymethylbilane + 4 Ammonia (R00084, EC 2.5.1.61). Catalysed by hydroxymethylbilane synthase: hemC (KTR40_12440).
Step 5: Hydroxymethylbilane <=> Uroporphyrinogen III. Hydroxymethylbilane <=> Uroporphyrinogen III + H2O (R03165, EC 4.2.1.75). Catalysed by uroporphyrinogen-III synthase: KTR40_06030, KTR40_12435.
Step 6: Uroporphyrinogen III <=> Precorrin 2. 2 S-Adenosyl-L-methionine + Uroporphyrinogen III <=> 2 S-Adenosyl-L-homocysteine + Precorrin 2 (R03194, EC 2.1.1.107). Catalysed by uroporphyrin-III C-methyltransferase / precorrin-2 dehydrogenase / sirohydrochlorin ferrochelatase: cobA (KTR40_13970); uroporphyrin-III C-methyltransferase: cobA (KTR40_06035).
Step 7: Precorrin 2 <=> Sirohydrochlorin. Precorrin 2 + NAD+ <=> Sirohydrochlorin + NADH + H+ (R03947, EC 1.3.1.76). Catalysed by uroporphyrin-III C-methyltransferase / precorrin-2 dehydrogenase / sirohydrochlorin ferrochelatase: cobA.
Step 8: Sirohydrochlorin <=> Siroheme. Siroheme + 2 H+ <=> Fe2+ + Sirohydrochlorin (R02864, EC 4.99.1.4). Catalysed by uroporphyrin-III C-methyltransferase / precorrin-2 dehydrogenase / sirohydrochlorin ferrochelatase: cobA.

[Shikimate pathway, phosphoenolpyruvate + erythrose-4P => chorismate (module M00022, complete in this genome)]
Step 1: Phosphoenolpyruvate + D-Erythrose 4-phosphate <=> 2-Dehydro-3-deoxy-D-arabino-heptonate 7-phosphate. Phosphoenolpyruvate + D-Erythrose 4-phosphate + H2O <=> 2-Dehydro-3-deoxy-D-arabino-heptonate 7-phosphate + Orthophosphate (R01826, EC 2.5.1.54). Catalysed by 3-deoxy-7-phosphoheptulonate synthase: KTR40_07450, KTR40_15260.
Step 2: 2-Dehydro-3-deoxy-D-arabino-heptonate 7-phosphate <=> 3-Dehydroquinate. 2-Dehydro-3-deoxy-D-arabino-heptonate 7-phosphate <=> 3-Dehydroquinate + Orthophosphate (R03083, EC 4.2.3.4). Catalysed by 3-dehydroquinate synthase: aroB (KTR40_09845).
Step 3: 3-Dehydroquinate <=> 3-Dehydroshikimate. 3-Dehydroquinate <=> 3-Dehydroshikimate + H2O (R03084, EC 4.2.1.10). Catalysed by 3-dehydroquinate dehydratase II: aroQ (KTR40_08370), aroQ (KTR40_15525).
